EMBL GEMs Clostridium botulinum BKT015925, a genome-scale metabolic model of Clostridium botulinum BKT015925: subsystems with one or two reactions
The model file names no subsystems; reactions are grouped by the subsystem or pathway that their identifiers have in BiGG, VMH, KEGG or MetaCyc, so a group may be only a fragment of its pathway.

1. 3-oxoadipyl-CoA thiolase, EC 2.3.1.174
   CoA + 3-Oxoadipyl-CoA → Acetyl-CoA + Succinyl-CoA  (cytosol)
   Genes: WP_029169368.1
Subsystem: Benzoate degradation

1. [acyl-carrier-protein] phosphodiesterase, EC 3.1.4.14
   Acyl carrier protein + H2O → Apoprotein + H+ + Pantetheine 4'-phosphate  (cytosol)
   Genes: WP_019278190.1
Subsystem: Vitamins & Cofactor Biosynthesis

1. Acyl Carrier Protein Synthase, EC 3.6.1.-
   CoA + H2O → 2 H+ + Pantetheine 4'-phosphate + Adenosine 3',5'-bisphosphate  (cytosol)
   Genes: WP_013725021.1
Subsystem: Vitamins and Cofactor Biosynthesis

1. Phosphoribosylaminoimidazole carboxylase, EC 4.1.1.21
   5-amino-1-(5-phospho-D-ribosyl)imidazole + CO2 ⇌ 5-amino-1-(5-phospho-D-ribosyl)imidazole-4-carboxylate + H+  (cytosol)
   Genes: WP_013725953.1
Subsystem: IMP Biosynthesis

1. Alcohol dehydrogenase Propanal, EC 1.1.1.202
   H+ + NADH + Propanal ⇌ NAD+ + 1-Propanol  (cytosol)
   Genes: WP_013725933.1
Subsystem: 1 2 Propanediol Catabolism

1. Arginine/ornithine antiporter
   Ornithine [cytosol] + L-Arginine [extracellular space] ⇌ L-Arginine [cytosol] + Ornithine [extracellular space]
Subsystem: ARG transport

1. Benzoate CoA ligase, EC 6.2.1.25
   ATP + CoA + 4 H+ + Benzoate → AMP + Diphosphate + Benzoyl-CoA  (cytosol)
2. Benzoylsuccinyl-CoA thiolase
   CoA + 4 H+ + O-Succinylbenzoyl-CoA ⇌ Succinyl-CoA + Benzoyl-CoA  (cytosol)
Subsystem: Aromatic Compound degradation

1. Cellobiose phosphorylase, EC 2.4.1.20
   Phosphate + Cellobiose ⇌ D-Glucose 1-phosphate + D-Glucose  (cytosol)
   Genes: WP_013724733.1
Subsystem: Cellulose Metabolism

1. CHOLINE-SULFATASE-RXN, EC 3.1.6.6
   H2O + Choline sulfate → Choline + H+ + Sulfate  (cytosol)
   Genes: WP_013726237.1
Subsystem: Alternate Carbon and Nitrogen source, Amines and Polyamines Metabolism

1. D amino acid oxidase, EC 1.4.3.3
   D-Alanine + H2O + O2 → Hydrogen peroxide + Ammonium + Pyruvate  (cytosol)
   Genes: WP_013725612.1
Subsystem: Other Amino Acid Metabolism

1. 2-dehydro-3-deoxy-D-gluconate transport via proton symport, reversible
   2-Dehydro-3-deoxy-D-gluconate [extracellular space] + H+ [extracellular space] ⇌ 2-Dehydro-3-deoxy-D-gluconate [cytosol] + H+ [cytosol]
Subsystem: Secondary transporters

1. Dihydroxyacetone kinase, EC 2.7.1.29
   ATP + Dihydroxyacetone → ADP + Dihydroxyacetone phosphate + H+  (cytosol)
   Genes: WP_013724779.1 or WP_013726590.1
Subsystem: Glycerolipid metabolism

1. GTP cyclohydrolase II
   GTP + 3 H2O → Formate + 2 H+ + Diphosphate + 2 5 Diamino 6 hydroxy 4 5 phosphoribosylamino pyrimidine  (cytosol)
   Genes: WP_013726606.1
2. Diaminohydroxyphosphoribosylaminopyrimidine deaminase
   H+ + H2O + 2 5 Diamino 6 hydroxy 4 5 phosphoribosylamino pyrimidine → 5-Amino-6-(5'-phosphoribosylamino)uracil + Ammonium  (cytosol)
   Genes: WP_013726608.1
Subsystem: Riboflavin metabolism

1. Dihydrouracil dehydrogenase (NADP), EC 1.3.1.2
   5,6-dihydrouracil + NADP+ ⇌ H+ + NADPH + Uracil  (cytosol)
   Genes: WP_013725864.1
Subsystem: Pyrimidine catabolism

1. FAO10
   ATP + 9 CoA + 7 FAD + 8 H2O + 8 NAD+ + Octadecenoate (n-C18:1) → 9 Acetyl-CoA + AMP + 7 FADH2 + 8 H+ + 8 NADH + Diphosphate  (cytosol)
2. Fatty acid oxidation (octadecanoate)
   ATP + 9 CoA + 8 FAD + 8 H2O + 8 NAD+ + Octadecanoate (n-C18:0) → 9 Acetyl-CoA + AMP + 8 FADH2 + 8 H+ + 8 NADH + Diphosphate  (cytosol)
Subsystem: Fatty Acid Metabolism

1. D Fructose 1 phosphate D glyceraldehyde 3 phosphate lyase, EC 4.1.2.13
   D-Fructose 1-phosphate ⇌ Dihydroxyacetone phosphate + D-Glyceraldehyde  (cytosol)
   Genes: WP_029169482.1
2. Mannose 1 phosphate guanylyltransferase, EC 2.7.7.13
   GTP + H+ + D-Mannose 1-phosphate → GDP-D-mannose + Diphosphate  (cytosol)
   Genes: WP_013725330.1 or WP_013726061.1 or WP_019278548.1
Subsystem: Fructose and mannose metabolism

1. FMNH2 dependent monooxygenase
   Reduced FMN + O2 + Taurine → Aminoacetaldehyde + FMN + H+ + H2O + Sulfite  (cytosol)
2. Thiosulfate Reductase, EC 2.8.1.3
   2 Reduced glutathione + Thiosulfate ⇌ Oxidized glutathione + Hydrogen sulfide + Sulfite  (cytosol)
Subsystem: Sulfur metabolism

1. Glutamine synthetase, EC 6.3.1.2
   ATP + L-Glutamate + Ammonium → ADP + L-Glutamine + H+ + Phosphate  (cytosol)
   Genes: WP_019278535.1
2. Glutamate dehydrogenase (NADP), EC 1.4.1.4
   L-Glutamate + H2O + NADP+ ⇌ 2-Oxoglutarate + H+ + NADPH + Ammonium  (cytosol)
   Genes: WP_013726058.1
Subsystem: Glutamate metabolism

1. Glycerate kinase, EC 2.7.1.31
   ATP + (R)-Glycerate → 3-Phospho-D-glycerate + ADP + H+  (cytosol)
   Genes: WP_029169766.1
Subsystem: Glyoxylate Metabolism

1. Hydroxyacylglutathione hydrolase, EC 3.1.2.6
   H2O + (R)-S-Lactoylglutathione → Reduced glutathione + H+ + D-Lactate  (cytosol)
   Genes: WP_013725278.1
2. Methylglyoxal synthase, EC 4.2.3.3
   Dihydroxyacetone phosphate → Methylglyoxal + Phosphate  (cytosol)
   Genes: WP_013724762.1 or WP_013725096.1 (can also be spontaneous)
Subsystem: Methylglyoxal Metabolism

1. Glyoxalase I; Ni-dependent, EC 4.4.1.5
   (R)-S-Lactoylglutathione ⇌ Reduced glutathione + Methylglyoxal  (cytosol)
Subsystem: Calvin cycle/Pentose phosphate pathway

1. Hydroxylamine reductase, EC 1.7.99.1
   2 H+ + NADH + Hydroxylamine → H2O + NAD+ + Ammonium  (cytosol)
   Genes: WP_013726496.1
Subsystem: Nitrite metabolism

1. HCO3 equilibration reaction, EC 4.2.1.1
   CO2 + H2O ⇌ H+ + Bicarbonate  (cytosol)
   Genes: none (spontaneous)
Subsystem: Butanoate metabolism

1. Isocitrate dehydrogenase (NAD), EC 1.1.1.41
   Isocitrate + NAD+ ⇌ 2-Oxoglutarate + CO2 + NADH  (cytosol)
   Genes: WP_013726082.1
Subsystem: Citrate cycle (TCA cycle)

1. Laminarinase (extracellular)
   14 H2O + Laminarin (n=30 repeat units, beta -1,3 glc) → 15 Laminaribiose  (extracellular space)
   Genes: WP_013726349.1
Subsystem: Laminarine Metabolism

1. Alpha glucosidase, EC 3.2.1.20
   H2O + Maltose → 2 D-Glucose  (cytosol)
   Genes: WP_013724322.1
Subsystem: Starch and sucrose metabolism

1. Mehler reaction, EC 1.6.3.2
   H+ + NADPH + 0.5 O2 → H2O + NADP+  (cytosol)
   Genes: WP_013725051.1 or WP_013725817.1
Subsystem: Photosynthesis

1. 5,10-methylenetetrahydrofolate reductase (Ferredoxin) Electron bifurcating
   H+ + 5,10-Methylenetetrahydrofolate + 2 NADH + Ferredoxin (oxidized form 4:2) ⇌ 5-Methyltetrahydrofolate + 2 NAD+ + Ferredoxin (reduced form 4:2)  (cytosol)
Subsystem: Wood Ljungadhl Pathway

1. NAPRTase, EC 2.4.2.11
   H+ + Nicotinate + 5-Phospho-alpha-D-ribose 1-diphosphate → Nicotinate D-ribonucleotide + Diphosphate  (cytosol)
   Genes: WP_019278540.1
Subsystem: Nicotinate and nicotinamide metabolism

1. Nucleoside diphosphate kinase  ATPIDP, EC 2.7.4.6
   ATP + IDP → ADP + ITP  (cytosol)
   Genes: WP_029169525.1
Subsystem: Purine metabolism

1. Nucleoside-triphosphatase (ATP), EC 3.6.4.9
   ATP + H2O → ADP + H+ + Phosphate  (cytosol)
   Genes: WP_013724396.1 or WP_013724829.1 or WP_013725692.1 or WP_013726021.1
2. ATP maintenance requirement, EC 3.6.1.15, 3.6.1.3, 3.6.1.5
   ATP + H2O → ADP + H+ + Phosphate  (cytosol)
   Genes: none (spontaneous)
Subsystem: Biomass and maintenance functions

1. Nitrite Reductase (hydroxylamine forming)
   5 H+ + Nitrite + 2 Ferredoxin (reduced form 4:2) → H2O + 2 Ferredoxin (oxidized form 4:2) + Hydroxylamine  (cytosol)
Subsystem: Nitrate Reduction Pathway

1. 3-oxoacid CoA-transferase (Succinyl-CoA: acetoacetate), EC 2.8.3.5
   Acetoacetate + Succinyl-CoA → Acetoacetyl-CoA + Succinate  (cytosol)
   Genes: WP_013726204.1 or (WP_013725878.1 and WP_013726204.1) or (WP_013726204.1 and WP_013726337.1)
Subsystem: Central Metabolism

1. Pyridoxal-5-phosphate synthase
   Glyceraldehyde 3-phosphate + L-Glutamine + Alpha-D-Ribose 5-phosphate → L-Glutamate + H+ + 3 H2O + Phosphate + Pyridoxal 5'-phosphate  (cytosol)
2. Ornithine transacetylase, EC 2.3.1.35
   N2-Acetyl-L-ornithine + L-Glutamate ⇌ N-Acetyl-L-glutamate + Ornithine  (cytosol)
   Genes: WP_013725029.1
Subsystem: Amino Acid Metabolism

1. Pyruvate carboxylase, EC 6.4.1.1
   ATP + Bicarbonate + Pyruvate → ADP + H+ + Oxaloacetate + Phosphate  (cytosol)
   Genes: WP_029169723.1
Subsystem: TCA cycle

1. Phosphoribosylpyrophosphate synthetase, EC 2.7.6.1
   ATP + Alpha-D-Ribose 5-phosphate ⇌ AMP + H+ + 5-Phospho-alpha-D-ribose 1-diphosphate  (cytosol)
   Genes: WP_013724377.1
Subsystem: Histidine metabolism

1. Pullulane hydrolysis by alpha-1,6 pullulanase and ?
   399 H2O + Pullulan (n=1200 repeat units, alpha-1,4 and alph-1,6 bounds) → 400 Maltotriose  (extracellular space)
   Genes: WP_013726367.1
Subsystem: Starch metabolism

1. Raffinose hydrolyzing enzyme, EC 3.2.1.26
   H2O + Raffinose → D-Fructose + Melibiose  (cytosol)
   Genes: WP_013725594.1
Subsystem: Raffinose Metabolism

1. RBK Dr, EC 2.7.1.16, 2.7.1.47
   ATP + D-Ribulose → ADP + H+ + D-Ribulose 5-phosphate  (cytosol)
Subsystem: Pentose and glucuronate interconversions

1. Sucrose phosphate synthase, EC 2.4.1.14
   D-Fructose 6-phosphate + UDPglucose → H+ + Sucrose 6-phosphate + UDP  (cytosol)
Subsystem: Glycogen and sucrose metabolism

1. Serine-pyruvate aminotransferase, EC 2.6.1.51
   Pyruvate + L-Serine ⇌ L-Alanine + Hydroxypyruvate  (cytosol)
   Genes: WP_019278245.1
Subsystem: Alanine, aspartate and glutamate metabolism

1. Succinyl-coA reductase (NADPH), EC 1.2.1.76
   H+ + NADPH + Succinyl-CoA ⇌ CoA + NADP+ + Succinic semialdehyde  (cytosol)
Subsystem: Oxidoreduction of electron transfer metabolites

1. Succinate:fumarate antiporter
   Succinate [cytosol] + Fumarate [extracellular space] ⇌ Fumarate [cytosol] + Succinate [extracellular space]
Subsystem: FUM transport

1. Thiaminase, EC 3.5.99.2
   H2O + Thiamin → 4-Amino-5-hydroxymethyl-2-methylpyrimidine + 4-Methyl-5-(2-hydroxyethyl)-thiazole + H+  (cytosol)
   Genes: WP_013724812.1
Subsystem: Thiamine metabolism

1. Tryptophan transaminase, EC 2.6.1.27
   2-Oxoglutarate + L-Tryptophan ⇌ L-Glutamate + Indolepyruvate  (cytosol)
   Genes: WP_013724833.1 or WP_013725243.1
Subsystem: Tryptophan metabolism

1. UDP-N-acetyl-D-glucosamine 2-epimerase (Hydrolysis), EC 5.1.3.7
   H2O + UDP-N-acetyl-D-glucosamine → N-Acetyl-D-mannosamine + H+ + UDP  (cytosol)
   Genes: WP_013725209.1 or WP_013725318.1 or WP_013726444.1
Subsystem: Aminosugar metabolism